# Metabolic pathways - Streptococcus anginosus C1051 (part 3 of 4)
KEGG pathway sang01100
Organism: Streptococcus anginosus C1051 (Prokaryotes > Bacteria > Bacilli > Streptococcus)
The steps and any description are KEGG's general ones. This genome's genes are matched to them by orthology.

Further reactions:
L-Glutamate <=> N-Acetyl-L-glutamate. Acetyl-CoA + L-Glutamate <=> CoA + N-Acetyl-L-glutamate (R00259, EC 2.3.1.1). Catalysed by N-acetylglutamate synthase: SAIN_1664.
Anthraniloyl-CoA <=> 2-Methylquinolin-4-ol. Anthraniloyl-CoA + 2 Malonyl-CoA <=> 2-Methylquinolin-4-ol + 3 CO2 + 3 CoA (R12049, EC 2.3.1.-). Catalysed by acyl carrier protein: SAIN_0044, SAIN_0260.
Indoleglycerol phosphate <=> Indole. Indoleglycerol phosphate <=> Indole + D-Glyceraldehyde 3-phosphate (R02340, EC 4.2.1.20). Catalysed by tryptophan synthase beta chain: trpB (SAIN_0432).
2-Dehydropantoate <=> (R)-Pantoate. (R)-Pantoate + NADP+ <=> 2-Dehydropantoate + NADPH + H+ (R02472, EC 1.1.1.169). Catalysed by 2-dehydropantoate 2-reductase: panE (SAIN_0884).
5,10-Methylenetetrahydrofolate <=> 5-Methyltetrahydrofolate. 5-Methyltetrahydrofolate + NAD+ <=> 5,10-Methylenetetrahydrofolate + NADH + H+ (R07168, EC 1.5.1.54). Catalysed by methylenetetrahydrofolate reductase (NADH): metF (SAIN_1560).
Inosine <=> Hypoxanthine. Inosine + Orthophosphate <=> Hypoxanthine + alpha-D-Ribose 1-phosphate (R01863, EC 2.4.2.1). Catalysed by purine-nucleoside phosphorylase: punA; purine-nucleoside phosphorylase: deoD.
Thiamin monophosphate <=> Thiamine. Thiamin monophosphate + H2O <=> Thiamine + Orthophosphate (R02135, EC 3.1.3.100). Catalysed by ribosome biogenesis GTPase / thiamine phosphate phosphatase: rsgA (SAIN_1638).
Thiamine <=> Thiamin diphosphate. ATP + Thiamine <=> AMP + Thiamin diphosphate (R00619, EC 2.7.6.2). Catalysed by thiamine pyrophosphokinase: SAIN_1636.
Indoleglycerol phosphate <=> L-Tryptophan. L-Serine + Indoleglycerol phosphate <=> L-Tryptophan + D-Glyceraldehyde 3-phosphate + H2O (R02722, EC 4.2.1.20). Catalysed by tryptophan synthase beta chain: trpB.
O-Phospho-L-homoserine <=> L-Threonine. O-Phospho-L-homoserine + H2O <=> L-Threonine + Orthophosphate (R01466, EC 4.2.3.1). Catalysed by threonine synthase: thrC (SAIN_0105).
L-Serine <=> Pyruvate. L-Serine <=> Pyruvate + Ammonia (R00220, EC 4.3.1.17). Catalysed by L-serine dehydratase: sdaB (SAIN_1812), sdaA (SAIN_1813).
L-Glutamate + L-Cysteine <=> gamma-L-Glutamyl-L-cysteine. ATP + L-Glutamate + L-Cysteine <=> ADP + Orthophosphate + gamma-L-Glutamyl-L-cysteine (R00894, EC 6.3.2.2). Catalysed by glutamate---cysteine ligase / glutathione synthase: gshA (SAIN_1657).
Decaprenol phosphate + UDP-N-acetyl-D-glucosamine <=> GlcNAc-pyrophosphoryldecaprenol. UDP-N-acetyl-D-glucosamine + Decaprenol phosphate <=> UMP + GlcNAc-pyrophosphoryldecaprenol (R12075, EC 2.7.8.35). Catalysed by UDP-GlcNAc:undecaprenyl-phosphate/decaprenyl-phosphate GlcNAc-1-phosphate transferase: rgpG (SAIN_0336).
S-Adenosyl-L-methionine <=> S-Adenosyl-L-homocysteine. S-Adenosyl-L-methionine + DNA cytosine <=> S-Adenosyl-L-homocysteine + 5-Methylcytosine in DNA (R04858, EC 2.1.1.37). Catalysed by DNA (cytosine-5)-methyltransferase 1: SAIN_1102.
1D-myo-Inositol 3-phosphate <=> myo-Inositol. 1D-myo-Inositol 3-phosphate + H2O <=> myo-Inositol + Orthophosphate (R01187, EC 3.1.3.25). Catalysed by myo-inositol-1(or 4)-monophosphatase: suhB (SAIN_1123).
Dihydrolipoylprotein <=> Lipoylprotein. Dihydrolipoylprotein + NAD+ <=> Lipoylprotein + NADH + H+ (R03815, EC 1.8.1.4). Catalysed by dihydrolipoyl dehydrogenase: acoL.
1-Acyl-sn-glycerol 3-phosphate <=> Phosphatidate. Phosphatidate + CoA <=> 1-Acyl-sn-glycerol 3-phosphate + Acyl-CoA (R02241, EC 2.3.1.51). Catalysed by 1-acyl-sn-glycerol-3-phosphate acyltransferase: SAIN_1260.
O-Phospho-L-serine <=> L-Serine. O-Phospho-L-serine + H2O <=> L-Serine + Orthophosphate (R00582, EC 3.1.3.3). Catalysed by phosphoserine phosphatase: serB (SAIN_0714).
Prephenate <=> 3-(4-Hydroxyphenyl)pyruvate. Prephenate + NAD+ <=> 3-(4-Hydroxyphenyl)pyruvate + CO2 + NADH + H+ (R01728, EC 1.3.1.12). Catalysed by prephenate dehydrogenase: SAIN_1192.
alpha-D-Glucose 6-phosphate <=> D-Glucose 1-phosphate. D-Glucose 1-phosphate <=> alpha-D-Glucose 6-phosphate (R00959, EC 5.4.2.2). Catalysed by phosphoglucomutase: pgm, SAIN_1179.
Phosphatidate <=> CDP-diacylglycerol. CTP + Phosphatidate <=> Diphosphate + CDP-diacylglycerol (R01799, EC 2.7.7.41). Catalysed by phosphatidate cytidylyltransferase: cdsA (SAIN_0208).
L-Arogenate <=> L-Phenylalanine. L-Arogenate <=> L-Phenylalanine + H2O + CO2 (R00691, EC 4.2.1.51). Catalysed by prephenate dehydratase: pheA.
gamma-L-Glutamyl-L-cysteine <=> Glutathione. ATP + gamma-L-Glutamyl-L-cysteine + Glycine <=> ADP + Orthophosphate + Glutathione (R00497, EC 6.3.2.3). Catalysed by glutamate---cysteine ligase / glutathione synthase: gshA.
UDP-N-acetyl-alpha-D-glucosamine <=> UDP-N-acetyl-D-mannosamine (R00420, EC 5.1.3.14). Catalysed by UDP-N-acetylglucosamine 2-epimerase (non-hydrolysing): SAIN_1479.
UDP-alpha-D-galactose <=> UDP-alpha-D-galactofuranose (R00505, EC 5.4.99.9). Catalysed by UDP-galactopyranose mutase: SAIN_1717.
D-Ribose 5-phosphate <=> 5-Phospho-alpha-D-ribose 1-diphosphate. ATP + D-Ribose 5-phosphate <=> AMP + 5-Phospho-alpha-D-ribose 1-diphosphate (R01049, EC 2.7.6.1). Catalysed by ribose-phosphate pyrophosphokinase: prs1 (SAIN_0040).
2-Oxoadipate <=> Glutaryl-CoA. 2-Oxoadipate + CoA + NAD+ <=> Glutaryl-CoA + CO2 + NADH + H+ (R01933, EC 1.2.1.-). Catalysed by dihydrolipoyl dehydrogenase: acoL.
Malonyl-[acyl-carrier protein] + Hexadecanoyl-[acp] <=> 3-Oxostearoyl-[acp]. Hexadecanoyl-[acp] + Malonyl-[acyl-carrier protein] <=> 3-Oxostearoyl-[acp] + Acyl-carrier protein + CO2 (R07762, EC 2.3.1.179). Catalysed by 3-oxoacyl-[acyl-carrier-protein] synthase II: fabF.
3-Oxostearoyl-[acp] <=> (3R)-3-Hydroxyoctadecanoyl-[acyl-carrier protein]. 3-Oxostearoyl-[acp] + NADPH + H+ <=> (3R)-3-Hydroxyoctadecanoyl-[acyl-carrier protein] + NADP+ (R07763, EC 1.1.1.100). Catalysed by 3-oxoacyl-[acyl-carrier protein] reductase: fabG, fabG1.
(3R)-3-Hydroxyoctadecanoyl-[acyl-carrier protein] <=> (2E)-Octadecenoyl-[acp]. (3R)-3-Hydroxyoctadecanoyl-[acyl-carrier protein] <=> (2E)-Octadecenoyl-[acp] + H2O (R07764, EC 2.3.1.-, 4.2.1.-). Catalysed by 3-hydroxyacyl-[acyl-carrier-protein] dehydratase: fabZ.
(2E)-Octadecenoyl-[acp] <=> Octadecanoyl-[acyl-carrier protein]. (2E)-Octadecenoyl-[acp] + NADH + H+ <=> Octadecanoyl-[acyl-carrier protein] + NAD+ (R07765, EC 1.3.1.9). Catalysed by enoyl-[acyl-carrier protein] reductase II: fabK, SAIN_0414.
Octanoic acid <=> [Lipoyl-carrier protein E2]-N6-octanoyl-L-lysine. ATP + Octanoic acid + Lipoyl-carrier protein E2 <=> [Lipoyl-carrier protein E2]-N6-octanoyl-L-lysine + AMP + Diphosphate (R12429, EC 6.3.1.20). Catalysed by lipoate---protein ligase: lplA (SAIN_0947).
CoA <=> Acyl-carrier protein. CoA + Apo-[acyl-carrier protein] <=> Adenosine 3',5'-bisphosphate + Acyl-carrier protein (R01625, EC 2.7.8.7). Catalysed by holo-[acyl-carrier protein] synthase: acpS (SAIN_1433).
Butanoyl-CoA <=> Acetoacetyl-CoA. Butanoyl-CoA + Acetoacetate <=> Butanoic acid + Acetoacetyl-CoA (R01365, EC 2.8.3.9). Catalysed by acetate CoA/acetoacetate CoA-transferase alpha subunit: ctfA (SAIN_0967); acetate CoA/acetoacetate CoA-transferase beta subunit: cftB (SAIN_0966).
Acetoacetyl-CoA <=> Acetoacetate. Acetoacetyl-CoA + Acetate <=> Acetoacetate + Acetyl-CoA (R01359, EC 2.8.3.8). Catalysed by acetate CoA/acetoacetate CoA-transferase alpha subunit: ctfA; acetate CoA/acetoacetate CoA-transferase beta subunit: cftB.
Acetoacetyl-CoA <=> (S)-3-Hydroxybutanoyl-CoA. (S)-3-Hydroxybutanoyl-CoA + NADP+ <=> Acetoacetyl-CoA + NADPH + H+ (R01976, EC 1.1.1.157). Catalysed by 3-hydroxybutyryl-CoA dehydrogenase: hbd.
Propanoyl-CoA <=> Propanoyl phosphate. Propanoyl-CoA + Orthophosphate <=> Propanoyl phosphate + CoA (R00921, EC 2.3.1.8). Catalysed by phosphate acetyltransferase: pta.
L-Glutamate <=> L-Glutamine. L-Glutamine + H2O <=> L-Glutamate + Ammonia (R00256, EC 6.3.5.5). Catalysed by carbamoyl-phosphate synthase large subunit: carB; carbamoyl-phosphate synthase small subunit: carA.
L-Glutamate <=> D-Glutamate (R00260, EC 5.1.1.3). Catalysed by glutamate racemase: murI (SAIN_1345).
Pyridoxine <=> Pyridoxine phosphate. ATP + Pyridoxine <=> ADP + Pyridoxine phosphate (R01909, EC 2.7.1.35). Catalysed by pyridoxine kinase: thiD (SAIN_1464).
Ammonia <=> Carbamoyl phosphate. ATP + Ammonia + HCO3- <=> ADP + Carbamoyl phosphate + H2O (R00150, EC 2.7.2.2). Catalysed by carbamate kinase: arcC (SAIN_0556).
Pyruvate <=> Acetyl phosphate. Pyruvate + Orthophosphate + Oxygen <=> Acetyl phosphate + Hydrogen peroxide + CO2 (R00207, EC 1.2.3.3). Catalysed by pyruvate oxidase: spxB (SAIN_1574).
Acetyl phosphate <=> Acetate. Acetyl phosphate + H2O <=> Acetate + Orthophosphate (R00317, EC 3.6.1.7). Catalysed by acylphosphatase: acyP (SAIN_1351).
Pyruvate <=> Acetyl-CoA. Pyruvate + CoA + NAD+ <=> Acetyl-CoA + CO2 + NADH + H+ (R00209, EC 1.2.1.104). Catalysed by pyruvate dehydrogenase E1 component subunit alpha: acoA (SAIN_0951); pyruvate dehydrogenase E1 component subunit beta: acoB (SAIN_0950); dihydrolipoyl dehydrogenase: acoL; pyruvate dehydrogenase E2 component (dihydrolipoyllysine-residue acetyltransferase): acoC (SAIN_0949).
Pyruvate <=> Acetyl-CoA. Acetyl-CoA + Formate <=> CoA + Pyruvate (R00212, EC 2.3.1.54). Catalysed by formate C-acetyltransferase: pfl (SAIN_0172).
Pyruvate <=> (S)-Lactate. (S)-Lactate + NAD+ <=> Pyruvate + NADH + H+ (R00703, EC 1.1.1.27). Catalysed by L-lactate dehydrogenase: ldh (SAIN_0975), hdhL (SAIN_1190).
Pyruvate <=> L-Cysteine. L-Cysteine + H2O <=> Hydrogen sulfide + Pyruvate + Ammonia (R00782, EC 4.4.1.13). Catalysed by cysteine-S-conjugate beta-lyase: lcd.
L-Cystine <=> Thiocysteine. L-Cystine + H2O <=> Pyruvate + Ammonia + Thiocysteine (R02408, EC 4.4.1.13). Catalysed by cysteine-S-conjugate beta-lyase: lcd.
D-Alanine <=> D-Alanyl-D-alanine. ATP + 2 D-Alanine <=> ADP + Orthophosphate + D-Alanyl-D-alanine (R01150, EC 6.3.2.4). Catalysed by D-alanine-D-alanine ligase: ddl (SAIN_1285).
D-Alanine <=> O-D-Alanyl-poly(ribitol phosphate). ATP + D-Alanine + Poly(ribitol phosphate) <=> AMP + Diphosphate + O-D-Alanyl-poly(ribitol phosphate) (R02718, EC 6.1.1.13). Catalysed by D-alanine--poly(phosphoribitol) ligase subunit 1: dltA (SAIN_1792); D-alanine--poly(phosphoribitol) ligase subunit 2: dltC (SAIN_1790).
L-Cysteine + [Enzyme]-cysteine <=> [Enzyme]-S-sulfanylcysteine. [Enzyme]-cysteine + L-Cysteine <=> [Enzyme]-S-sulfanylcysteine + L-Alanine (R07460, EC 2.8.1.7). Catalysed by cysteine desulfurase: SAIN_0743, csdA (SAIN_1109).
Phosphoenolpyruvate <=> Pyruvate. Nucleoside triphosphate + Pyruvate <=> NDP + Phosphoenolpyruvate (R02320, EC 2.7.1.40). Catalysed by pyruvate kinase: pyk.
2-Oxoglutarate <=> Succinyl-CoA. 2-Oxoglutarate + CoA + NAD+ <=> Succinyl-CoA + CO2 + NADH + H+ (R08549, EC 1.2.1.105). Catalysed by dihydrolipoyl dehydrogenase: acoL.
5'-Methylthioadenosine <=> 5'-S-Methyl-5'-thioinosine. 5'-Methylthioadenosine + H2O <=> 5'-S-Methyl-5'-thioinosine + Ammonia (R09660, EC 3.5.4.31). Catalysed by 5-methylthioadenosine/S-adenosylhomocysteine deaminase: SAIN_1600.
GTP <=> Guanosine 3'-diphosphate 5'-triphosphate. ATP + GTP <=> AMP + Guanosine 3'-diphosphate 5'-triphosphate (R00429, EC 2.7.6.5). Catalysed by GTP diphosphokinase / guanosine-3',5'-bis(diphosphate) 3'-diphosphatase: relA (SAIN_0241); GTP pyrophosphokinase: SAIN_1106.
Guanosine 3',5'-bis(diphosphate) <=> GDP. Guanosine 3',5'-bis(diphosphate) + H2O <=> GDP + Diphosphate (R00336, EC 3.1.7.2). Catalysed by GTP diphosphokinase / guanosine-3',5'-bis(diphosphate) 3'-diphosphatase: relA.
GDP <=> GTP. GTP + Pyruvate <=> GDP + Phosphoenolpyruvate (R00430, EC 2.7.1.40). Catalysed by pyruvate kinase: pyk.
Guanine <=> GMP. GMP + Diphosphate <=> Guanine + 5-Phospho-alpha-D-ribose 1-diphosphate (R01229, EC 2.4.2.22, 2.4.2.8). Catalysed by hypoxanthine phosphoribosyltransferase: hpt (SAIN_0013); xanthine phosphoribosyltransferase: xpt (SAIN_0929).
Xanthine <=> Xanthosine 5'-phosphate. Xanthosine 5'-phosphate + Diphosphate <=> Xanthine + 5-Phospho-alpha-D-ribose 1-diphosphate (R02142, EC 2.4.2.22, 2.4.2.8). Catalysed by hypoxanthine phosphoribosyltransferase: hpt; xanthine phosphoribosyltransferase: xpt.
Xanthosine <=> Xanthine. Xanthosine + Orthophosphate <=> Xanthine + alpha-D-Ribose 1-phosphate (R02297, EC 2.4.2.1). Catalysed by purine-nucleoside phosphorylase: punA; purine-nucleoside phosphorylase: deoD.
dGTP <=> dGMP. dGTP + H2O <=> dGMP + Diphosphate (R01855, EC 3.6.1.-). Catalysed by XTP/dITP diphosphohydrolase: SAIN_1344.
Deoxyguanosine <=> Guanine. Deoxyguanosine + Orthophosphate <=> Guanine + 2-Deoxy-D-ribose 1-phosphate (R01969, EC 2.4.2.1). Catalysed by purine-nucleoside phosphorylase: punA; purine-nucleoside phosphorylase: deoD.
GTP <=> dGTP. GTP + Formate <=> dGTP + CO2 + H2O (R11633, EC 1.1.98.6). Catalysed by ribonucleoside-triphosphate reductase (formate): nrdD (SAIN_1735).
Dihydrofolate <=> Folate. Dihydrofolate + NAD+ <=> Folate + NADH + H+ (R02235, EC 1.5.1.3). Catalysed by dihydrofolate reductase: folA.
Folate <=> Tetrahydrofolate. Tetrahydrofolate + 2 NAD+ <=> Folate + 2 NADH + 2 H+ (R00937, EC 1.5.1.3). Catalysed by dihydrofolate reductase: folA.
Tetrahydrofolate <=> 10-Formyltetrahydrofolate. L-Methionyl-tRNA + 10-Formyltetrahydrofolate <=> Tetrahydrofolate + N-Formylmethionyl-tRNA (R03940, EC 2.1.2.9). Catalysed by methionyl-tRNA formyltransferase: fmt (SAIN_0399).
Tetrahydrofolate <=> 5,10-Methenyltetrahydrofolate. 5'-Phosphoribosylglycinamide + 5,10-Methenyltetrahydrofolate + H2O <=> 5'-Phosphoribosyl-N-formylglycinamide + Tetrahydrofolate (R04326, EC 2.1.2.2). Catalysed by phosphoribosylglycinamide formyltransferase 1: purN.
Folate <=> Tetrahydrofolate. Tetrahydrofolate + 2 NADP+ <=> Folate + 2 NADPH + 2 H+ (R00940, EC 1.5.1.3). Catalysed by dihydrofolate reductase: folA.
Dihydrofolate <=> Folate. Dihydrofolate + NADP+ <=> Folate + NADPH + H+ (R02236, EC 1.5.1.3). Catalysed by dihydrofolate reductase: folA.
P1,P4-Bis(5'-adenosyl)tetraphosphate <=> ADP. P1,P4-Bis(5'-adenosyl)tetraphosphate + H2O <=> 2 ADP (R00125, EC 3.6.1.41). Catalysed by bis(5'-nucleosyl)-tetraphosphatase (symmetrical): SAIN_1414.
Adenosine <=> Adenine. Adenosine + Orthophosphate <=> Adenine + alpha-D-Ribose 1-phosphate (R01561, EC 2.4.2.1). Catalysed by purine-nucleoside phosphorylase: punA; purine-nucleoside phosphorylase: deoD.
AMP <=> Adenine. AMP + Diphosphate <=> Adenine + 5-Phospho-alpha-D-ribose 1-diphosphate (R00190, EC 2.4.2.7). Catalysed by adenine phosphoribosyltransferase: apt (SAIN_0647).
dATP <=> dADP. dATP + Pyruvate <=> dADP + Phosphoenolpyruvate (R01138, EC 2.7.1.40). Catalysed by pyruvate kinase: pyk.
dADP <=> dAMP. ATP + dAMP <=> ADP + dADP (R01547, EC 2.7.4.3). Catalysed by adenylate kinase: adk.
Deoxyadenosine <=> Adenine. Deoxyadenosine + Orthophosphate <=> Adenine + 2-Deoxy-D-ribose 1-phosphate (R02557, EC 2.4.2.1). Catalysed by purine-nucleoside phosphorylase: punA; purine-nucleoside phosphorylase: deoD.
ATP <=> dATP. ATP + Formate <=> dATP + CO2 + H2O (R11634, EC 1.1.98.6). Catalysed by ribonucleoside-triphosphate reductase (formate): nrdD.
L-Methionine <=> L-Methionine S-oxide. L-Methionine + Thioredoxin disulfide + H2O <=> L-Methionine S-oxide + Thioredoxin (R02025, EC 1.8.4.14). Catalysed by L-methionine (R)-S-oxide reductase: SAIN_1060.
1-(5'-Phosphoribosyl)-5-amino-4-imidazolecarboxamide <=> 5-Amino-4-imidazolecarboxyamide. 1-(5'-Phosphoribosyl)-5-amino-4-imidazolecarboxamide + Diphosphate <=> 5-Amino-4-imidazolecarboxyamide + 5-Phospho-alpha-D-ribose 1-diphosphate (R04378, EC 2.4.2.7). Catalysed by adenine phosphoribosyltransferase: apt.
Hypoxanthine <=> Deoxyinosine. Deoxyinosine + Orthophosphate <=> Hypoxanthine + 2-Deoxy-D-ribose 1-phosphate (R02748, EC 2.4.2.1). Catalysed by purine-nucleoside phosphorylase: punA; purine-nucleoside phosphorylase: deoD.
IMP <=> Hypoxanthine. IMP + Diphosphate <=> Hypoxanthine + 5-Phospho-alpha-D-ribose 1-diphosphate (R01132, EC 2.4.2.8). Catalysed by hypoxanthine phosphoribosyltransferase: hpt.
IMP <=> GMP. IMP + Ammonia + NADP+ <=> GMP + NADPH + H+ (R01134, EC 1.7.1.7). Catalysed by GMP reductase: guaC (SAIN_0928).
Dimethylallyl diphosphate <=> tRNA containing 6-isopentenyladenosine. Dimethylallyl diphosphate + tRNA adenine <=> Diphosphate + tRNA containing 6-isopentenyladenosine (R01122, EC 2.5.1.75). Catalysed by tRNA dimethylallyltransferase: miaA (SAIN_1153).
3-Methyl-2-oxobutanoic acid <=> L-Valine. L-Valine + Pyruvate <=> 3-Methyl-2-oxobutanoic acid + L-Alanine (R01215, EC 2.6.1.66). Catalysed by alanine-synthesizing transaminase: aspC.
2-Oxobutanoate <=> Propanoyl-CoA. 2-Oxobutanoate + CoA <=> Propanoyl-CoA + Formate (R06987, EC 2.3.1.54). Catalysed by formate C-acetyltransferase: pfl.
D-Fructose <=> D-Fructose 6-phosphate. ATP + D-Fructose <=> ADP + D-Fructose 6-phosphate (R00760, EC 2.7.1.4). Catalysed by fructokinase: scrK (SAIN_1447).
D-Fructose 1-phosphate <=> Glycerone phosphate. D-Fructose 1-phosphate <=> Glycerone phosphate + D-Glyceraldehyde (R02568, EC 4.1.2.13). Catalysed by fructose-bisphosphate aldolase, class II: fba.
D-Fructose 1-phosphate <=> D-Fructose 1,6-bisphosphate. ATP + D-Fructose 1-phosphate <=> ADP + D-Fructose 1,6-bisphosphate (R13203, EC 2.7.1.56). Catalysed by 1-phosphofructokinase: fruB (SAIN_1175).
D-Mannose <=> D-Mannose 6-phosphate. Protein N(pi)-phospho-L-histidine + D-Mannose <=> Protein histidine + D-Mannose 6-phosphate (R02630, EC 2.7.1.191). Catalysed by mannose PTS system EIIA component: SAIN_0072; mannose PTS system EIIAB component: manL (SAIN_0275); mannose PTS system EIIC component: SAIN_0070, SAIN_0225, manM (SAIN_0274); mannose PTS system EIID component: SAIN_0071, manN (SAIN_0273).
D-Fructose <=> D-Fructose 1-phosphate. Protein N(pi)-phospho-L-histidine + D-Fructose <=> Protein histidine + D-Fructose 1-phosphate (R03232, EC 2.7.1.202). Catalysed by fructose PTS system EIIBC or EIIC component: fruA (SAIN_1174).
alpha-D-Glucose <=> beta-D-Glucose (R01602, EC 5.1.3.3). Catalysed by aldose 1-epimerase: galM.
beta-D-Glucose <=> beta-D-Glucose 6-phosphate. ATP + beta-D-Glucose <=> ADP + beta-D-Glucose 6-phosphate (R01600, EC 2.7.1.2). Catalysed by glucokinase: glcK.
CMP <=> Cytidine. CMP + H2O <=> Cytidine + Orthophosphate (R00511, EC 3.1.3.-). Catalysed by pyrimidine 5'-nucleotidase: SAIN_1161.
Cytidine <=> Cytosine. Cytidine + Orthophosphate <=> Cytosine + alpha-D-Ribose 1-phosphate (R02296, EC 2.4.2.2). Catalysed by pyrimidine-nucleoside phosphorylase: pdp.
CMP <=> Cytidine. ATP + Cytidine <=> ADP + CMP (R00513, EC 2.7.1.48). Catalysed by uridine kinase: udk (SAIN_0727), SAIN_1702.
CMP <=> Cytidine. UTP + Cytidine <=> UDP + CMP (R00516). Catalysed by uridine kinase: udk, SAIN_1702.
CMP <=> Cytidine. GTP + Cytidine <=> GDP + CMP (R00517, EC 2.7.1.48). Catalysed by uridine kinase: udk, SAIN_1702.
CMP <=> Cytidine. dATP + Cytidine <=> dADP + CMP (R01548). Catalysed by uridine kinase: udk, SAIN_1702.
CMP <=> Cytidine. dGTP + Cytidine <=> dGDP + CMP (R02091). Catalysed by uridine kinase: udk, SAIN_1702.
CMP <=> Cytidine. dCTP + Cytidine <=> dCDP + CMP (R02371). Catalysed by uridine kinase: udk, SAIN_1702.
CMP <=> Cytidine. dUTP + Cytidine <=> dUDP + CMP (R02372). Catalysed by uridine kinase: udk, SAIN_1702.
CDP <=> CMP. ATP + CMP <=> ADP + CDP (R00512, EC 2.7.4.25). Catalysed by CMP/dCMP kinase: cmk (SAIN_0719).
dUDP <=> dUMP. ATP + dUMP <=> ADP + dUDP (R02098, EC 2.7.4.9). Catalysed by dTMP kinase: tmk.
dUMP <=> dCMP. dCMP + H2O <=> dUMP + Ammonia (R01663, EC 3.5.4.12). Catalysed by dCMP deaminase: SAIN_0991.
dUTP <=> UTP. UTP + Formate <=> dUTP + CO2 + H2O (R11635, EC 1.1.98.6). Catalysed by ribonucleoside-triphosphate reductase (formate): nrdD.
CTP <=> dCTP. CTP + Formate <=> dCTP + CO2 + H2O (R11636, EC 1.1.98.6). Catalysed by ribonucleoside-triphosphate reductase (formate): nrdD.
L-Serine <=> Dehydroalanine. L-Serine <=> Dehydroalanine + H2O (R00590, EC 4.3.1.17). Catalysed by L-serine dehydratase: sdaB, sdaA.
L-Serine <=> 5,10-Methylenetetrahydromethanopterin. L-Serine + 5,6,7,8-Tetrahydromethanopterin <=> 5,10-Methylenetetrahydromethanopterin + Glycine + H2O (R09099, EC 2.1.2.1). Catalysed by glycine hydroxymethyltransferase: glyA.
alpha-D-Ribose 1-phosphate <=> D-Ribose 5-phosphate (R01057, EC 5.4.2.2). Catalysed by phosphoglucomutase: pgm, SAIN_1179.
UMP <=> Uridine. UMP + H2O <=> Uridine + Orthophosphate (R00963, EC 3.1.3.-). Catalysed by pyrimidine 5'-nucleotidase: SAIN_1161.
UMP <=> Uracil. UMP + Diphosphate <=> Uracil + 5-Phospho-alpha-D-ribose 1-diphosphate (R00966, EC 2.4.2.9). Catalysed by uracil phosphoribosyltransferase: upp (SAIN_0468); pyrimidine operon attenuation protein / uracil phosphoribosyltransferase: pyrR (SAIN_0789).
UMP <=> Uridine. UTP + Uridine <=> UDP + UMP (R00967). Catalysed by uridine kinase: udk, SAIN_1702.
UMP <=> Uridine. GTP + Uridine <=> GDP + UMP (R00968, EC 2.7.1.48). Catalysed by uridine kinase: udk, SAIN_1702.
UMP <=> Uridine. ITP + Uridine <=> IDP + UMP (R00970). Catalysed by uridine kinase: udk, SAIN_1702.
UMP <=> Uridine. dGTP + Uridine <=> dGDP + UMP (R01880). Catalysed by uridine kinase: udk, SAIN_1702.
UMP <=> Uridine. dTTP + Uridine <=> dTDP + UMP (R02097). Catalysed by uridine kinase: udk, SAIN_1702.
UMP <=> Uridine. dCTP + Uridine <=> dCDP + UMP (R02327). Catalysed by uridine kinase: udk, SAIN_1702.
UMP <=> Uridine. dUTP + Uridine <=> dUDP + UMP (R02332). Catalysed by uridine kinase: udk, SAIN_1702.
Thiamin diphosphate <=> Thiamin monophosphate. Thiamin diphosphate + H2O <=> Thiamin monophosphate + Orthophosphate (R00615, EC 3.6.1.-). Catalysed by ribosome biogenesis GTPase / thiamine phosphate phosphatase: rsgA.
Thiamin diphosphate <=> Thiamin triphosphate. Thiamin diphosphate + ADP <=> Thiamin triphosphate + AMP (R11319, EC 2.7.4.3). Catalysed by adenylate kinase: adk.
Inositol 1-phosphate <=> myo-Inositol. Inositol 1-phosphate + H2O <=> myo-Inositol + Orthophosphate (R01185, EC 3.1.3.25). Catalysed by myo-inositol-1(or 4)-monophosphatase: suhB.
Menaquinone <=> Menaquinol. Menaquinone + H+ + NADH <=> Menaquinol + NAD+ (R02964, EC 1.6.5.2). Catalysed by NAD(P)H dehydrogenase (quinone): SAIN_1538.
UDP-N-acetylmuramoyl-L-alanyl-gamma-D-glutamyl-meso-2,6-diaminopimelate <=> UDP-N-acetylmuramoyl-L-alanyl-D-glutamyl-6-carboxy-L-lysyl-D-alanyl-D-alanine. ATP + UDP-N-acetylmuramoyl-L-alanyl-gamma-D-glutamyl-meso-2,6-diaminopimelate + D-Alanyl-D-alanine <=> ADP + Orthophosphate + UDP-N-acetylmuramoyl-L-alanyl-D-glutamyl-6-carboxy-L-lysyl-D-alanyl-D-alanine (R04617, EC 6.3.2.10). Catalysed by UDP-N-acetylmuramoyl-tripeptide--D-alanyl-D-alanine ligase: murF (SAIN_1284).
UDP-N-acetylmuramoyl-L-alanyl-D-glutamyl-6-carboxy-L-lysyl-D-alanyl-D-alanine <=> Undecaprenyl-diphospho-N-acetylmuramoyl-L-alanyl-D-glutamyl-meso-2,6-diaminopimeloyl-D-alanyl-D-alanine. UDP-N-acetylmuramoyl-L-alanyl-D-glutamyl-6-carboxy-L-lysyl-D-alanyl-D-alanine + di-trans,poly-cis-Undecaprenyl phosphate <=> UMP + Undecaprenyl-diphospho-N-acetylmuramoyl-L-alanyl-D-glutamyl-meso-2,6-diaminopimeloyl-D-alanyl-D-alanine (R05630, EC 2.7.8.13). Catalysed by phospho-N-acetylmuramoyl-pentapeptide-transferase: mraY (SAIN_0312).
Undecaprenyl-diphospho-N-acetylmuramoyl-L-alanyl-D-glutamyl-meso-2,6-diaminopimeloyl-D-alanyl-D-alanine <=> Undecaprenyl-diphospho-N-acetylmuramoyl-(N-acetylglucosamine)-L-alanyl-D-glutamyl-meso-2,6-diaminopimeloyl-D-alanyl-D-alanine. Undecaprenyl-diphospho-N-acetylmuramoyl-L-alanyl-D-glutamyl-meso-2,6-diaminopimeloyl-D-alanyl-D-alanine + UDP-N-acetyl-alpha-D-glucosamine <=> Undecaprenyl-diphospho-N-acetylmuramoyl-(N-acetylglucosamine)-L-alanyl-D-glutamyl-meso-2,6-diaminopimeloyl-D-alanyl-D-alanine + UDP (R05032, EC 2.4.1.227). Catalysed by UDP-N-acetylglucosamine--N-acetylmuramyl-(pentapeptide) pyrophosphoryl-undecaprenol N-acetylglucosamine transferase: murG (SAIN_0440).
Sucrose <=> D-Glucose + D-Fructose. Sucrose + H2O <=> D-Fructose + D-Glucose (R00801, EC 3.2.1.26). Catalysed by beta-fructofuranosidase: scrB (SAIN_1449).
O-Succinyl-L-homoserine <=> 2-Oxobutanoate. O-Succinyl-L-homoserine + H2O <=> 2-Oxobutanoate + Succinate + Ammonia (R00999, EC 2.5.1.48). Catalysed by cystathionine gamma-synthase: metB.
O-Succinyl-L-homoserine <=> L-Homocysteine. O-Succinyl-L-homoserine + Hydrogen sulfide <=> L-Homocysteine + Succinate (R01288, EC 2.5.1.48). Catalysed by cystathionine gamma-synthase: metB.
Nicotinate D-ribonucleotide <=> Nicotinate. Nicotinate D-ribonucleotide + Diphosphate + ADP + Orthophosphate <=> Nicotinate + 5-Phospho-alpha-D-ribose 1-diphosphate + ATP + H2O + H+ (R01724, EC 6.3.4.21). Catalysed by nicotinate phosphoribosyltransferase: SAIN_0348.
Nicotinate D-ribonucleoside <=> Nicotinate. Nicotinate D-ribonucleoside + Orthophosphate <=> Nicotinate + alpha-D-Ribose 1-phosphate + H+ (R02295, EC 2.4.2.1). Catalysed by purine-nucleoside phosphorylase: punA; purine-nucleoside phosphorylase: deoD.
NAD+ <=> NADP+. ATP + NAD+ <=> ADP + NADP+ (R00104, EC 2.7.1.23). Catalysed by NAD+ kinase: ppnK (SAIN_1105).
NAD+ <=> Nicotinamide. NAD+ + Histone N6-acetyl-L-lysine + H2O <=> Nicotinamide + Histone-L-lysine + O-Acetyl-ADP-ribose + H+ (R10633, EC 2.3.1.286). Catalysed by NAD-dependent protein deacetylase/lipoamidase: SAIN_0996.
NAD+ <=> Nicotinamide. NAD+ + Protein N6-acetyl-L-lysine + H2O <=> Nicotinamide + Protein lysine + O-Acetyl-ADP-ribose + H+ (R10634, EC 2.3.1.286). Catalysed by NAD-dependent protein deacetylase/lipoamidase: SAIN_0996.
dGDP <=> dGTP. dGTP + Pyruvate <=> dGDP + Phosphoenolpyruvate (R01858, EC 2.7.1.40). Catalysed by pyruvate kinase: pyk.
dGDP <=> dGMP. ATP + dGMP <=> ADP + dGDP (R02090, EC 2.7.4.8). Catalysed by guanylate kinase: gmk.
dCDP <=> dCMP. ATP + dCMP <=> ADP + dCDP (R01665, EC 2.7.4.25). Catalysed by CMP/dCMP kinase: cmk.
L-Alanine <=> Pyruvate. L-Alanine + NAD+ + H2O <=> Pyruvate + Ammonia + NADH + H+ (R00396, EC 1.4.1.1). Catalysed by alanine dehydrogenase: ald (SAIN_0845).
L-Alanine <=> D-Alanine (R00401, EC 5.1.1.1). Catalysed by alanine racemase: alr (SAIN_1432).
L-Citrulline <=> L-Arginine. L-Arginine + H2O <=> L-Citrulline + Ammonia (R00552, EC 3.5.3.6). Catalysed by arginine deiminase: arcA (SAIN_0554).
Indole <=> L-Tryptophan. L-Serine + Indole <=> L-Tryptophan + H2O (R00674, EC 4.2.1.20). Catalysed by tryptophan synthase beta chain: trpB.
Pyridoxamine phosphate <=> Pyridoxamine. ATP + Pyridoxamine <=> ADP + Pyridoxamine phosphate (R02493, EC 2.7.1.35). Catalysed by pyridoxine kinase: thiD.
O-Phospho-L-serine <=> L-Cysteine. O-Phospho-L-serine + Hydrogen sulfide <=> L-Cysteine + Orthophosphate (R07274, EC 2.5.1.47). Catalysed by cysteine synthase: cysK.
Thymine <=> Thymidine. Thymidine + Orthophosphate <=> Thymine + 2-Deoxy-D-ribose 1-phosphate (R01570, EC 2.4.2.2). Catalysed by pyrimidine-nucleoside phosphorylase: pdp.
Thymidine <=> dTMP. ATP + Thymidine <=> ADP + dTMP (R01567, EC 2.7.1.21). Catalysed by thymidine kinase: tdk (SAIN_0933).
Thymidine <=> dTMP. dTMP + H2O <=> Thymidine + Orthophosphate (R01569, EC 3.1.3.-). Catalysed by pyrimidine 5'-nucleotidase: SAIN_1161.
